One subsystem of Path2Models BMID000000140460, a genome-scale metabolic model of Mycobacterium abscessus (strain ATCC 19977 / DSM 44196): 11 reactions and 27 genes.
The model assigns no subsystems; reactions are grouped by the KEGG pathway of their KEGG reaction, so a group may be only a fragment of its pathway. Arrows are two-way because the pipeline did not curate directions.

1. alpha-Pinene dehydrogenase, EC 1.14.-.-
   H2O + Myrtenol + an oxidized electron acceptor <=> AH2 + dioxygen + alpha-pinene  (intracellular)
   Genes: MAB_RS01535 [MAB_0276] or MAB_RS06325 [MAB_1216c] or MAB_RS07245 [MAB_1406c] or MAB_RS07350 [MAB_1427c] or MAB_RS17360 [MAB_3423] or MAB_RS23750 [MAB_4693]

2. alpha-Pinene monooxygenase, EC 1.14.-.-
   H2O + pinocarveol <=> 2 H(+) + dioxygen + alpha-pinene + 2 e(-)  (intracellular)
   Genes: MAB_RS01535 [MAB_0276] or MAB_RS06325 [MAB_1216c] or MAB_RS07245 [MAB_1406c] or MAB_RS07350 [MAB_1427c] or MAB_RS17360 [MAB_3423] or MAB_RS23750 [MAB_4693]

3. limonene 1,2-monooxygenase, EC 1.14.13.107
   H2O + (4R)-limonene 1beta,2beta-epoxide + NAD(+) <=> H(+) + NADH(2-) + dioxygen + (4R)-limonene  (intracellular)
   Genes: MAB_RS02825 [MAB_0527c]

4. limonene,NADPH:oxygen oxidoreductase, EC 1.14.13.107
   H2O + (4R)-limonene 1beta,2beta-epoxide + NADP(+) <=> H(+) + dioxygen + NADPH + (4R)-limonene  (intracellular)
   Genes: MAB_RS02825 [MAB_0527c]

5. (S)-limonene,NADH:oxygen oxidoreductase, EC 1.14.13.107
   H2O + a (4S)-1,2-epoxymenth-8-ene + NAD(+) <=> H(+) + NADH(2-) + dioxygen + (4S)-limonene  (intracellular)
   Genes: MAB_RS02825 [MAB_0527c]

6. (S)-limonene,NADPH:oxygen oxidoreductase, EC 1.14.13.107
   H2O + NADP(+) + a (4S)-1,2-epoxymenth-8-ene <=> H(+) + dioxygen + NADPH + (4S)-limonene  (intracellular)
   Genes: MAB_RS02825 [MAB_0527c]

7. Aldehyde:NAD+ oxidoreductase, EC 1.2.1.3
   H2O + perillyl aldehyde + NAD(+) <=> 2 H(+) + NADH(2-) + perillate  (intracellular)
   Genes: MAB_RS04320 [MAB_0823] or adh [MAB_0972] or MAB_RS06335 [MAB_1218] or adh [MAB_2792c] or amaB [MAB_3649] or MAB_RS23310 [MAB_4605c]

8. limonene-1,2-epoxide hydrolase, EC 3.3.2.8
   H2O + (4R)-limonene 1beta,2beta-epoxide <=> (1S,2S,4R)-limonene-1,2-diol  (intracellular)
   Genes: MAB_RS15535 [MAB_3063]

9. trans-2-Methyl-5-isopropylhexa-2,5-dienoyl-CoA hydro-lyase, EC 4.2.1.17
   3-Hydroxy-2,6-dimethyl-5-methylene-heptanoyl-CoA <=> trans-2-Methyl-5-isopropylhexa-2,5-dienoyl-CoA + H2O  (intracellular)
   Genes: echA20 [MAB_0606c] or MAB_RS04465 [MAB_0851] or MAB_RS05005 [MAB_0959] or MAB_RS05560 [MAB_1069c] or MAB_RS06170 [MAB_1185c] or MAB_RS06180 [MAB_1187c] or MAB_RS13890 [MAB_2737c] or MAB_RS15835 [MAB_3124] or MAB_RS16990 [MAB_3350] or MAB_RS17150 [MAB_3382c] or MAB_RS19540 [MAB_3857c] or MAB_RS19550 [MAB_3859c] or MAB_RS21110 [MAB_4164] or MAB_RS23225 [MAB_4588c]

10. cis-2-Methyl-5-isopropylhexa-2,5-dienoyl-CoA hydro-lyase, EC 4.2.1.17
   3-Hydroxy-2,6-dimethyl-5-methylene-heptanoyl-CoA <=> cis-2-Methyl-5-isopropylhexa-2,5-dienoyl-CoA + H2O  (intracellular)
   Genes: echA20 [MAB_0606c] or MAB_RS04465 [MAB_0851] or MAB_RS05005 [MAB_0959] or MAB_RS05560 [MAB_1069c] or MAB_RS06170 [MAB_1185c] or MAB_RS06180 [MAB_1187c] or MAB_RS13890 [MAB_2737c] or MAB_RS15835 [MAB_3124] or MAB_RS16990 [MAB_3350] or MAB_RS17150 [MAB_3382c] or MAB_RS19540 [MAB_3857c] or MAB_RS19550 [MAB_3859c] or MAB_RS21110 [MAB_4164] or MAB_RS23225 [MAB_4588c]

11. limonene-1,2-epoxide hydrolase, EC 3.3.2.8
   H2O + a (4S)-1,2-epoxymenth-8-ene <=> (1R,2R,4S)-limonene-1,2-diol  (intracellular)
   Genes: MAB_RS15535 [MAB_3063]

Subsystem: Limonene and pinene degradation